palmitate biosynthesis I (animals and fungi) in Lachnospiraceae bacterium 1 4 56FAA
Subsystem of Generated by homology with MetaCyc database (JunGeng/Microbiota-D3), a genome-scale metabolic model of Lachnospiraceae bacterium 1 4 56FAA. It holds 8 reactions and 3 genes.

reaction | equation | compartment | EC | gene rule | PMID
RXN-9540: (R)-3-hydroxypalmitoyl-[acyl-carrier-protein]:NADP+ oxidoreductase;(R)-3-hydroxypalmitoyl-[acp] reductase | 3-oxohexadecanoyl-acp + NADPH + H+ → NADP+ + O-(S-3R-hydroxyhexadecanoylpantetheine-4'-phosphoryl)-L-serine residue | system | 2.3.1.86, 2.3.1.85, 1.1.1.100 | WP_009268020.1 | -
RXN-9518: (R)-3-hydroxyhexanoyl-[acyl-carrier-protein]:NADP+ oxidoreductase;(R)-3-hydroxyhexanoyl-[acp] reductase | 3-Oxohexanoyl-[acp] + NADPH + H+ → NADP+ + D-3-Hydroxyhexanoyl-[acp] | system | 2.3.1.86, 2.3.1.85, 1.1.1.100 | WP_009268020.1 | -
RXN-9514: acetoacetyl-[acp] reductase;acetoacyl-[acp] reductase;acetoacetyl-[acyl-carrier-protein]:NADPH+ oxidoreductase;acetoacetyl-[acyl-carrier protein] reductase;3-oxoacyl-[acyl-carrier-protein] reductase | Acetoacetyl-ACP + NADPH + H+ → Beta-3-hydroxybutyryl-ACPs + NADP+ | system | 2.3.1.86, 2.3.1.85, 1.1.1.100 | WP_009266278.1 or WP_009268020.1 | -
RXN-9532: (R)-3-hydroxydodecanoyl-[acp] reductase;(R)-3-hydroxydodecanoyl-[acyl-carrier-protein]:NADP+ oxidoreductase | 3-oxododecanoyl-acp + NADPH + H+ → NADP+ + D-3-Hydroxydodecanoyl-[acp] | system | 2.3.1.86, 2.3.1.85, 1.1.1.100 | WP_009268020.1 | -
RXN-9528: (R)-3-hydroxydecanoyl-[acp] reductase;(R)-3-hydroxydecanoyl-[acyl-carrier-protein]:NADP+ oxidoreductase | 3-oxodecanoyl-acp + NADPH + H+ → (R)-3-Hydroxydecanoyl-[acyl-carrier protein] + NADP+ | system | 2.3.1.86, 2.3.1.85, 1.1.1.100 | WP_009268020.1 | -
RXN-9655: (R)3-hydroxydecenoyl-[acp]-[acyl-carrier protein]hydro-lyase (trans-Delta2-decenoyl-[acyl-carrier-protein]-forming);(R)-3-hydroxydecanoyl-[acp] dehydratase;(3R)-3-hydroxydecanoyl-[acyl-carrier protein] dehydratase;3-hydroxydecanoyl-[acp] dehydrase;(3R)-3-hydroxydecanoyl-[acp] dehydratase;3-hydroxydecanoyl-[acyl-carrier-protein] dehydratase | (R)-3-Hydroxydecanoyl-[acyl-carrier protein] → O-(S-2E-decenoylpantetheine-4'-phosphoryl)-L-serine residue + H2O | system | 2.3.1.86, 2.3.1.85, 4.2.1.59 | WP_009266275.1 | -
RXN-9524: (R)-3-hydroxyoctanoyl-[acyl-carrier-protein]:NADP+ oxidoreductase;(R)-3-hydroxyoctanoyl-[acp] reductase | 3-oxooctanoyl-acp + NADPH + H+ → 3-Hydroxy-octanoyl-ACPs + NADP+ | system | 2.3.1.86, 2.3.1.85, 1.1.1.100 | WP_009268020.1 | -
RXN-9536: (R)-3-hydroxymyristoyl-[acp] reductase;(R)-3-hydroxymyristoyl-[acyl-carrier-protein]:NADP+ oxidoreductase | 3-oxotetradecanoyl-acp + NADPH + H+ → NADP+ + HMA | system | 2.3.1.86, 2.3.1.85, 1.1.1.100 | WP_009268020.1 | -